A KEGG organism pathway
Organism: Dietzia cinnamea (Prokaryotes > Bacteria > Actinomycetota > Dietzia)
The steps and any description are KEGG's general ones. This genome's genes are matched to them by orthology.
Only part of this genome's gene assignments is listed here. (part 4 of 4)

Further reactions
  Hexadecanoyl-[acp] <=> Palmitoyl-CoA. Hexadecanoyl-[acp] + CoA <=> Palmitoyl-CoA + Acyl-carrier protein (R10700, EC 2.3.1.-). Catalysed by fatty acid synthase, bacteria type: VYL96_05265.
  3-Oxopropanoate <=> beta-Alanine. beta-Alanine + 2-Oxoglutarate <=> 3-Oxopropanoate + L-Glutamate (R00908, EC 2.6.1.55). Catalysed by taurine---2-oxoglutarate transaminase: VYL96_02030.
  Propanoyl-CoA <=> Propanoyl phosphate. Propanoyl-CoA + Orthophosphate <=> Propanoyl phosphate + CoA (R00921, EC 2.3.1.8). Catalysed by phosphate acetyltransferase: pta.
  Fumarate <=> L-Aspartate. L-Aspartate <=> Fumarate + Ammonia (R00490, EC 4.3.1.1). Catalysed by aspartate ammonia-lyase: aspA (VYL96_15155).
  L-Glutamate <=> L-Glutamine. L-Glutamine + H2O <=> L-Glutamate + Ammonia (R00256, EC 3.5.1.2, 6.3.5.5). Catalysed by carbamoyl-phosphate synthase large subunit: carB; carbamoyl-phosphate synthase small subunit: carA; phosphoribosylformylglycinamidine synthase subunit PurQ / glutaminase: purQ.
  L-Glutamate <=> D-Glutamate (R00260, EC 5.1.1.3). Catalysed by glutamate racemase: murI (VYL96_05190).
  2-Oxoglutarate <=> L-Glutamate. 2 L-Glutamate + NADP+ <=> L-Glutamine + 2-Oxoglutarate + NADPH + H+ (R00114, EC 1.4.1.13). Catalysed by glutamate synthase (NADPH) large chain: gltB; glutamate synthase (NADPH) small chain: VYL96_01310.
  2-Oxoglutarate <=> L-Glutamate. L-Glutamate + NAD+ + H2O <=> 2-Oxoglutarate + Ammonia + NADH + H+ (R00243, EC 1.4.1.3). Catalysed by glutamate dehydrogenase (NAD(P)+): VYL96_03080.
  Glyoxylate <=> Glycolate. Glycolate + Acceptor <=> Glyoxylate + Reduced acceptor (R00476, EC 1.1.99.14). Catalysed by glycolate dehydrogenase FAD-linked subunit: VYL96_04430.
  Acetyl phosphate <=> Acetate. Acetyl phosphate + H2O <=> Acetate + Orthophosphate (R00317, EC 3.6.1.7). Catalysed by acylphosphatase: VYL96_09065.
  Pyruvate <=> Acetyl-CoA. Pyruvate + CoA + NAD+ <=> Acetyl-CoA + CO2 + NADH + H+ (R00209, EC 1.2.1.104). Catalysed by pyruvate dehydrogenase E1 component: aceE (VYL96_05870); dihydrolipoyl dehydrogenase: lpdA; pyruvate dehydrogenase E2 component (dihydrolipoyllysine-residue acetyltransferase): sucB (VYL96_06025).
  D-Alanine <=> D-Alanyl-D-alanine. ATP + 2 D-Alanine <=> ADP + Orthophosphate + D-Alanyl-D-alanine (R01150, EC 6.3.2.4). Catalysed by D-alanine-D-alanine ligase: VYL96_09140.
  Pyruvate <=> Mercaptopyruvate. Mercaptopyruvate + Thioredoxin <=> Hydrogen sulfide + Pyruvate + Thioredoxin disulfide (R03105, EC 2.8.1.2). Catalysed by thiosulfate/3-mercaptopyruvate sulfurtransferase: VYL96_14005.
  Taurine <=> Sulfoacetaldehyde. Taurine + 2-Oxoglutarate <=> Sulfoacetaldehyde + L-Glutamate (R01684, EC 2.6.1.55). Catalysed by taurine---2-oxoglutarate transaminase: VYL96_02030.
  Phosphoenolpyruvate <=> Pyruvate. Nucleoside triphosphate + Pyruvate <=> NDP + Phosphoenolpyruvate (R02320, EC 2.7.1.40). Catalysed by pyruvate kinase: pyk.
  Phosphoenolpyruvate <=> Enolpyruvoyl-2-diphospho-5'-guanosine. Phosphoenolpyruvate + GTP <=> Enolpyruvoyl-2-diphospho-5'-guanosine + Diphosphate (R12646, EC 2.7.7.105). Catalysed by 2-phospho-L-lactate/phosphoenolpyruvate guanylyltransferase: cofC.
  Enolpyruvoyl-2-diphospho-5'-guanosine <=> Dehydro coenzyme F420-0. Enolpyruvoyl-2-diphospho-5'-guanosine + 7,8-Didemethyl-8-hydroxy-5-deazariboflavin <=> GMP + Dehydro coenzyme F420-0 (R12648, EC 2.7.8.28). Catalysed by LPPG:FO 2-phospho-L-lactate transferase: cofD.
  Dehydro coenzyme F420-0 <=> Coenzyme F420-0. Coenzyme F420-0 + FMN <=> Dehydro coenzyme F420-0 + Reduced FMN (R12720, EC 1.3.8.17). Catalysed by dehydro coenzyme F420 reductase / coenzyme F420-0:L-glutamate ligase / coenzyme F420-1:gamma-L-glutamate ligase: VYL96_04750.
  2-Oxoglutarate <=> Succinyl-CoA. 2-Oxoglutarate + CoA + NAD+ <=> Succinyl-CoA + CO2 + NADH + H+ (R08549, EC 1.2.1.105). Catalysed by dihydrolipoyl dehydrogenase: lpdA; multifunctional 2-oxoglutarate metabolism enzyme: VYL96_09690.
  D-Glutamate <=> D-Glutamine. D-Glutamine + H2O <=> D-Glutamate + Ammonia (R01579, EC 3.5.1.2). Catalysed by phosphoribosylformylglycinamidine synthase subunit PurQ / glutaminase: purQ.
  2-Methylpropanoyl-CoA <=> 2-Methylprop-2-enoyl-CoA. 2-Methylpropanoyl-CoA + Acceptor <=> 2-Methylprop-2-enoyl-CoA + Reduced acceptor (R02661, EC 1.3.8.7). Catalysed by acyl-CoA dehydrogenase: VYL96_02635.
  (S)-3-Hydroxyisobutyrate <=> (S)-Methylmalonate semialdehyde. (S)-3-Hydroxyisobutyrate + NAD+ <=> (S)-Methylmalonate semialdehyde + NADH + H+ (R05066, EC 1.1.1.31). Catalysed by 3-hydroxyisobutyrate dehydrogenase: mmsB (VYL96_11925).
  Itaconate <=> Itaconyl-CoA. ATP + Itaconate + CoA <=> ADP + Orthophosphate + Itaconyl-CoA (R02404, EC 6.2.1.5). Catalysed by succinyl-CoA synthetase alpha subunit: sucD; succinyl-CoA synthetase beta subunit: sucC.
  GTP <=> GMP. GTP + H2O <=> GMP + Diphosphate (R00426, EC 3.6.1.9). Catalysed by nucleoside triphosphate diphosphatase: VYL96_10735.
  GDP <=> GTP. GTP + Pyruvate <=> GDP + Phosphoenolpyruvate (R00430, EC 2.7.1.40). Catalysed by pyruvate kinase: pyk.
  Guanine <=> GMP. GMP + Diphosphate <=> Guanine + 5-Phospho-alpha-D-ribose 1-diphosphate (R01229, EC 2.4.2.8). Catalysed by hypoxanthine phosphoribosyltransferase: hpt (VYL96_02800).
  Xanthine <=> Xanthosine 5'-phosphate. Xanthosine 5'-phosphate + Diphosphate <=> Xanthine + 5-Phospho-alpha-D-ribose 1-diphosphate (R02142, EC 2.4.2.8). Catalysed by hypoxanthine phosphoribosyltransferase: hpt.
  Tetrahydrofolate <=> 10-Formyltetrahydrofolate. 10-Formyltetrahydrofolate + H2O <=> Formate + Tetrahydrofolate (R00944, EC 3.5.1.10). Catalysed by formyltetrahydrofolate deformylase: purU (VYL96_13475).
  Tetrahydrofolate <=> 10-Formyltetrahydrofolate. L-Methionyl-tRNA + 10-Formyltetrahydrofolate <=> Tetrahydrofolate + N-Formylmethionyl-tRNA (R03940, EC 2.1.2.9). Catalysed by methionyl-tRNA formyltransferase: fmt (VYL96_08235).
  Tetrahydrofolate <=> 5,10-Methenyltetrahydrofolate. 5'-Phosphoribosylglycinamide + 5,10-Methenyltetrahydrofolate + H2O <=> 5'-Phosphoribosyl-N-formylglycinamide + Tetrahydrofolate (R04326, EC 2.1.2.2). Catalysed by phosphoribosylglycinamide formyltransferase 1: purN.
  Thiosulfate <=> Sulfite. Thiosulfate + Cyanide ion <=> Sulfite + Thiocyanate (R01931, EC 2.8.1.1). Catalysed by thiosulfate/3-mercaptopyruvate sulfurtransferase: VYL96_14005.
  Adenosine <=> Adenine. Adenosine + Orthophosphate <=> Adenine + alpha-D-Ribose 1-phosphate (R01561, EC 2.4.2.1). Catalysed by purine-nucleoside/S-methyl-5'-thioadenosine phosphorylase / adenosine deaminase: pgeF.
  ATP <=> AMP. ATP + H2O <=> AMP + Diphosphate (R00087, EC 3.6.1.9). Catalysed by nucleoside triphosphate diphosphatase: VYL96_10735.
  dATP <=> dADP. dATP + Pyruvate <=> dADP + Phosphoenolpyruvate (R01138, EC 2.7.1.40). Catalysed by pyruvate kinase: pyk.
  Deoxyadenosine <=> Deoxyinosine. Deoxyadenosine + H2O <=> Deoxyinosine + Ammonia (R02556, EC 3.5.4.4). Catalysed by adenosine deaminase: add.
  Cob(I)yrinate a,c diamide <=> Adenosyl cobyrinate a,c diamide. Cob(I)yrinate a,c diamide + ATP <=> Adenosyl cobyrinate a,c diamide + Triphosphate (R05220, EC 2.5.1.17). Catalysed by cob(I)alamin adenosyltransferase: cobO.
  IMP <=> Hypoxanthine. IMP + Diphosphate <=> Hypoxanthine + 5-Phospho-alpha-D-ribose 1-diphosphate (R01132, EC 2.4.2.8). Catalysed by hypoxanthine phosphoribosyltransferase: hpt.
  Dimethylallyl diphosphate <=> tRNA containing 6-isopentenyladenosine. Dimethylallyl diphosphate + tRNA adenine <=> Diphosphate + tRNA containing 6-isopentenyladenosine (R01122, EC 2.5.1.75). Catalysed by tRNA dimethylallyltransferase: miaA (VYL96_08650).
  D-Fructose 1-phosphate <=> Glycerone phosphate. D-Fructose 1-phosphate <=> Glycerone phosphate + D-Glyceraldehyde (R02568, EC 4.1.2.13). Catalysed by fructose-bisphosphate aldolase, class II: fbaA.
  CTP <=> CMP. CTP + H2O <=> CMP + Diphosphate (R00515, EC 3.6.1.9). Catalysed by nucleoside triphosphate diphosphatase: VYL96_10735.
  CDP <=> CMP. ATP + CMP <=> ADP + CDP (R00512, EC 2.7.4.25). Catalysed by CMP/dCMP kinase: cmk (VYL96_07090).
  dCTP <=> dUTP. dCTP + H2O <=> dUTP + Ammonia (R02325, EC 3.5.4.13). Catalysed by dCTP deaminase: dcd (VYL96_14145).
  L-Serine <=> 5,10-Methylenetetrahydromethanopterin. L-Serine + 5,6,7,8-Tetrahydromethanopterin <=> 5,10-Methylenetetrahydromethanopterin + Glycine + H2O (R09099, EC 2.1.2.1). Catalysed by glycine hydroxymethyltransferase: glyA.
  Uroporphyrinogen I <=> Coproporphyrinogen I. Uroporphyrinogen I <=> Coproporphyrinogen I + 4 CO2 (R04972, EC 4.1.1.37). Catalysed by uroporphyrinogen decarboxylase: hemE.
  Hydroxyproline <=> L-1-Pyrroline-3-hydroxy-5-carboxylate. Hydroxyproline + NAD+ <=> L-1-Pyrroline-3-hydroxy-5-carboxylate + NADH + H+ (R03291, EC 1.5.1.2). Catalysed by pyrroline-5-carboxylate reductase: proC.
  Hydroxyproline <=> L-1-Pyrroline-3-hydroxy-5-carboxylate. Hydroxyproline + NADP+ <=> L-1-Pyrroline-3-hydroxy-5-carboxylate + NADPH + H+ (R03293, EC 1.5.1.2). Catalysed by pyrroline-5-carboxylate reductase: proC.
  UMP <=> UTP. UTP + H2O <=> UMP + Diphosphate (R00662, EC 3.6.1.9). Catalysed by nucleoside triphosphate diphosphatase: VYL96_10735.
  UMP <=> Uracil. UMP + Diphosphate <=> Uracil + 5-Phospho-alpha-D-ribose 1-diphosphate (R00966, EC 2.4.2.9). Catalysed by uracil phosphoribosyltransferase: upp (VYL96_04630); pyrimidine operon attenuation protein / uracil phosphoribosyltransferase: pyrR (VYL96_08305).
  Thiamin diphosphate <=> Thiamin monophosphate. Thiamin diphosphate + H2O <=> Thiamin monophosphate + Orthophosphate (R00615, EC 3.6.1.-). Catalysed by ribosome biogenesis GTPase / thiamine phosphate phosphatase: rsgA.
  Phosphatidyl-myo-inositol monomannoside <=> Triacylated phosphatidyl-myo-inositol monomannoside. Acyl-CoA + Phosphatidyl-myo-inositol monomannoside <=> CoA + Triacylated phosphatidyl-myo-inositol monomannoside (R12039, EC 2.3.1.265). Catalysed by phosphatidylinositol dimannoside acyltransferase: VYL96_08470.
  Triacylated phosphatidyl-myo-inositol monomannoside <=> Triacylated phosphatidyl-myo-inositol dimannoside. GDP-D-mannose + Triacylated phosphatidyl-myo-inositol monomannoside <=> GDP + Triacylated phosphatidyl-myo-inositol dimannoside (R12041, EC 2.4.1.346). Catalysed by phosphatidyl-myo-inositol dimannoside synthase: VYL96_06175.
  Phosphatidyl-myo-inositol monomannoside <=> Phosphatidyl-myo-inositol dimannoside. GDP-D-mannose + Phosphatidyl-myo-inositol monomannoside <=> GDP + Phosphatidyl-myo-inositol dimannoside (R12040, EC 2.4.1.346). Catalysed by phosphatidyl-myo-inositol dimannoside synthase: VYL96_06175.
  Phosphatidyl-myo-inositol dimannoside <=> Triacylated phosphatidyl-myo-inositol dimannoside. Acyl-CoA + Phosphatidyl-myo-inositol dimannoside <=> CoA + Triacylated phosphatidyl-myo-inositol dimannoside (R12042, EC 2.3.1.265). Catalysed by phosphatidylinositol dimannoside acyltransferase: VYL96_08470.
  2-Polyprenyl-6-methoxy-1,4-benzoquinone <=> 2-Polyprenyl-3-methyl-6-methoxy-1,4-benzoquinone. 2-Polyprenyl-6-methoxy-1,4-benzoquinone + S-Adenosyl-L-methionine <=> 2-Polyprenyl-3-methyl-6-methoxy-1,4-benzoquinone + S-Adenosyl-L-homocysteine (R08774). Catalysed by demethylmenaquinone methyltransferase / 2-methoxy-6-polyprenyl-1,4-benzoquinol methylase: VYL96_12230.
  Links Ubiquinol and Ubiquinone. 2 Ubiquinol + Oxygen + 4 H+ <=> 2 Ubiquinone + 2 H2O + 4 H+ (R11325, EC 7.1.1.7). Catalysed by cytochrome bd ubiquinol oxidase subunit II: cydB (VYL96_00370).
  meso-2,6-Diaminoheptanedioate <=> UDP-N-acetylmuramoyl-L-alanyl-gamma-D-glutamyl-meso-2,6-diaminopimelate. ATP + UDP-N-acetylmuramoyl-L-alanyl-D-glutamate + meso-2,6-Diaminoheptanedioate <=> ADP + Orthophosphate + UDP-N-acetylmuramoyl-L-alanyl-gamma-D-glutamyl-meso-2,6-diaminopimelate (R02788, EC 6.3.2.13). Catalysed by UDP-N-acetylmuramoyl-L-alanyl-D-glutamate--2,6-diaminopimelate ligase: VYL96_06280.
  UDP-N-acetylmuramoyl-L-alanyl-gamma-D-glutamyl-meso-2,6-diaminopimelate <=> UDP-N-acetylmuramoyl-L-alanyl-D-glutamyl-6-carboxy-L-lysyl-D-alanyl-D-alanine. ATP + UDP-N-acetylmuramoyl-L-alanyl-gamma-D-glutamyl-meso-2,6-diaminopimelate + D-Alanyl-D-alanine <=> ADP + Orthophosphate + UDP-N-acetylmuramoyl-L-alanyl-D-glutamyl-6-carboxy-L-lysyl-D-alanyl-D-alanine (R04617, EC 6.3.2.10). Catalysed by UDP-N-acetylmuramoyl-tripeptide--D-alanyl-D-alanine ligase: murF (VYL96_06285).
  UDP-N-acetylmuramoyl-L-alanyl-D-glutamyl-6-carboxy-L-lysyl-D-alanyl-D-alanine <=> Undecaprenyl-diphospho-N-acetylmuramoyl-L-alanyl-D-glutamyl-meso-2,6-diaminopimeloyl-D-alanyl-D-alanine. UDP-N-acetylmuramoyl-L-alanyl-D-glutamyl-6-carboxy-L-lysyl-D-alanyl-D-alanine + di-trans,poly-cis-Undecaprenyl phosphate <=> UMP + Undecaprenyl-diphospho-N-acetylmuramoyl-L-alanyl-D-glutamyl-meso-2,6-diaminopimeloyl-D-alanyl-D-alanine (R05630, EC 2.7.8.13). Catalysed by phospho-N-acetylmuramoyl-pentapeptide-transferase: mraY (VYL96_06290).
  Undecaprenyl-diphospho-N-acetylmuramoyl-L-alanyl-D-glutamyl-meso-2,6-diaminopimeloyl-D-alanyl-D-alanine <=> Undecaprenyl-diphospho-N-acetylmuramoyl-(N-acetylglucosamine)-L-alanyl-D-glutamyl-meso-2,6-diaminopimeloyl-D-alanyl-D-alanine. Undecaprenyl-diphospho-N-acetylmuramoyl-L-alanyl-D-glutamyl-meso-2,6-diaminopimeloyl-D-alanyl-D-alanine + UDP-N-acetyl-alpha-D-glucosamine <=> Undecaprenyl-diphospho-N-acetylmuramoyl-(N-acetylglucosamine)-L-alanyl-D-glutamyl-meso-2,6-diaminopimeloyl-D-alanyl-D-alanine + UDP (R05032, EC 2.4.1.227). Catalysed by UDP-N-acetylglucosamine--N-acetylmuramyl-(pentapeptide) pyrophosphoryl-undecaprenol N-acetylglucosamine transferase: murG (VYL96_06305).
  UDP-glucose <=> D-Glucose 1-phosphate. UDP-glucose + H2O <=> UMP + D-Glucose 1-phosphate (R00287, EC 3.6.1.9). Catalysed by nucleoside triphosphate diphosphatase: VYL96_10735.
  alpha,alpha'-Trehalose 6-phosphate <=> alpha,alpha-Trehalose. alpha,alpha'-Trehalose 6-phosphate + H2O <=> alpha,alpha-Trehalose + Orthophosphate (R02778, EC 3.1.3.12). Catalysed by trehalose 6-phosphate phosphatase: otsB (VYL96_03010).
  Nicotinate D-ribonucleotide <=> Deamino-NAD+. Deamino-NAD+ + H2O <=> AMP + Nicotinate D-ribonucleotide (R03004, EC 3.6.1.22, 3.6.1.9). Catalysed by NAD+ diphosphatase: nudC (VYL96_04955); nucleoside triphosphate diphosphatase: VYL96_10735.
  NAD+ <=> NADP+. NADPH + NAD+ + H+ <=> NADP+ + NADH + H+ (R13176, EC 7.1.1.1). Catalysed by proton-translocating NAD(P)+ transhydrogenase subunit beta: pntB (VYL96_00280).
  dGDP <=> dGTP. dGTP + Pyruvate <=> dGDP + Phosphoenolpyruvate (R01858, EC 2.7.1.40). Catalysed by pyruvate kinase: pyk.
  dGDP <=> dGMP. ATP + dGMP <=> ADP + dGDP (R02090, EC 2.7.4.8). Catalysed by guanylate kinase: gmk.
  dCDP <=> dCMP. ATP + dCMP <=> ADP + dCDP (R01665, EC 2.7.4.25). Catalysed by CMP/dCMP kinase: cmk.
  L-Alanine <=> D-Alanine (R00401, EC 5.1.1.1). Catalysed by alanine racemase: alr (VYL96_04265).
  Formate <=> CO2. Formate + NAD+ <=> H+ + CO2 + NADH (R00519, EC 1.17.1.9). Catalysed by formate dehydrogenase major subunit: fdh (VYL96_16285).
  Indole <=> L-Tryptophan. L-Serine + Indole <=> L-Tryptophan + H2O (R00674, EC 4.2.1.20). Catalysed by tryptophan synthase alpha chain: trpA.
  D-Gluconic acid <=> 6-Phospho-D-gluconate. ATP + D-Gluconic acid <=> ADP + 6-Phospho-D-gluconate (R01737, EC 2.7.1.12). Catalysed by gluconokinase: VYL96_05235.
  O-Phospho-L-serine <=> L-Cysteine. O-Phospho-L-serine + Hydrogen sulfide <=> L-Cysteine + Orthophosphate (R07274, EC 2.5.1.47). Catalysed by cysteine synthase: cysK.
  Thiamine <=> 5-(2-Hydroxyethyl)-4-methylthiazole + 4-Amino-5-hydroxymethyl-2-methylpyrimidine. Thiamine + H2O <=> 4-Amino-5-hydroxymethyl-2-methylpyrimidine + 5-(2-Hydroxyethyl)-4-methylthiazole + H+ (R02133, EC 3.5.99.2). Catalysed by thiaminase (transcriptional activator TenA): VYL96_01110.
  4-Amino-5-aminomethyl-2-methylpyrimidine <=> 4-Amino-5-hydroxymethyl-2-methylpyrimidine. 4-Amino-5-aminomethyl-2-methylpyrimidine + H2O <=> 4-Amino-5-hydroxymethyl-2-methylpyrimidine + Ammonia (R09993, EC 3.5.99.2). Catalysed by thiaminase (transcriptional activator TenA): VYL96_01110.
  Androstenedione <=> Androsta-1,4-diene-3,17-dione. Androstenedione + Acceptor <=> Androsta-1,4-diene-3,17-dione + Reduced acceptor (R09884, EC 1.3.99.4). Catalysed by 3-oxosteroid 1-dehydrogenase: kstD (VYL96_03160).
  dTTP <=> dTMP. dTTP + H2O <=> dTMP + Diphosphate (R11323, EC 3.6.1.9). Catalysed by nucleoside triphosphate diphosphatase: VYL96_10735.
  Urea-1-carboxylate <=> CO2. Urea-1-carboxylate + H2O <=> 2 CO2 + 2 Ammonia (R00005, EC 3.5.1.54). Catalysed by allophanate hydrolase: atzF (VYL96_00860).
  Urea <=> HCO3-. Urea + 2 H2O <=> HCO3- + 2 Ammonia (R13420, EC 3.5.1.5). Catalysed by urease subunit alpha: ureC (VYL96_13065).
  HCO3- <=> CO2. HCO3- + H+ <=> CO2 + H2O (R10092, EC 4.2.1.1). Catalysed by carbonic anhydrase: VYL96_02945.
  ADP-glucose <=> alpha-Maltose 1-phosphate. ADP-glucose + D-Glucose 1-phosphate <=> ADP + alpha-Maltose 1-phosphate (R11530, EC 2.4.1.342). Catalysed by alpha-maltose-1-phosphate synthase: glgA (VYL96_09765).
  Starch <=> Dextrin. Starch <=> Dextrin + Maltose (R02112, EC 3.2.1.1). Catalysed by maltose alpha-D-glucosyltransferase / alpha-amylase: treS (VYL96_03135).
  Maltodextrin <=> Maltose. Maltodextrin + H2O <=> Maltose (R11262, EC 3.2.1.1). Catalysed by maltose alpha-D-glucosyltransferase / alpha-amylase: treS.
  Maltose <=> alpha,alpha-Trehalose (R01557, EC 5.4.99.16). Catalysed by maltose alpha-D-glucosyltransferase / alpha-amylase: treS.
  Maltose <=> D-Glucose. Amylose + n D-Glucose <=> n Maltose (R05196, EC 2.4.1.25). Catalysed by 4-alpha-glucanotransferase: malQ.
  Ectoine <=> 5-Hydroxyectoine. Ectoine + 2-Oxoglutarate + Oxygen <=> 5-Hydroxyectoine + Succinate + CO2 (R08050, EC 1.14.11.55). Catalysed by ectoine hydroxylase: thpD (VYL96_03070).
  Sphinganine 1-phosphate <=> Ethanolamine phosphate. Sphinganine 1-phosphate <=> Ethanolamine phosphate + Hexadecanal (R02464, EC 4.1.2.27). Catalysed by sphinganine-1-phosphate aldolase: VYL96_08020.
  3'-Phosphoadenylyl sulfate <=> Adenylyl sulfate. 3'-Phosphoadenylyl sulfate + H2O <=> Adenylyl sulfate + Orthophosphate (R00508, EC 3.1.3.7). Catalysed by 3'(2'), 5'-bisphosphate nucleotidase: VYL96_12465.
  sn-Glycerol 3-phosphate <=> Glycerone phosphate. sn-Glycerol 3-phosphate + NAD+ <=> Glycerone phosphate + NADH + H+ (R00842, EC 1.1.1.94). Catalysed by glycerol-3-phosphate dehydrogenase (NAD(P)+): VYL96_09145.
  sn-Glycerol 3-phosphate <=> Glycerone phosphate. sn-Glycerol 3-phosphate + NADP+ <=> Glycerone phosphate + NADPH + H+ (R00844, EC 1.1.1.94). Catalysed by glycerol-3-phosphate dehydrogenase (NAD(P)+): VYL96_09145.
  sn-Glycerol 3-phosphate <=> Glycerol. ATP + Glycerol <=> ADP + sn-Glycerol 3-phosphate (R00847, EC 2.7.1.30). Catalysed by glycerol kinase: glpK (VYL96_04655).
  CDP-diacylglycerol <=> Phosphatidylglycerophosphate. CDP-diacylglycerol + sn-Glycerol 3-phosphate <=> CMP + Phosphatidylglycerophosphate (R01801, EC 2.7.8.5). Catalysed by CDP-diacylglycerol---glycerol-3-phosphate 3-phosphatidyltransferase: pgsA (VYL96_08705).
  D-Glucose 6-phosphate <=> D-Fructose 6-phosphate (R00771, EC 5.3.1.9). Catalysed by glucose-6-phosphate isomerase: pgi.
  Glutathione <=> Cys-Gly. Glutathione + H2O <=> Cys-Gly + L-Glutamate (R00494, EC 3.4.19.13). Catalysed by gamma-glutamyltranspeptidase / glutathione hydrolase: ggt (VYL96_15505).
  Cys-Gly <=> Glycine + L-Cysteine. Cys-Gly + H2O <=> L-Cysteine + Glycine (R00899, EC 3.4.11.1, 3.4.11.2). Catalysed by leucyl aminopeptidase: VYL96_06035; aminopeptidase N: pepN (VYL96_05405).
  Glutathione <=> (5-L-Glutamyl)-L-amino acid. Glutathione + L-Amino acid <=> Cys-Gly + (5-L-Glutamyl)-L-amino acid (R01262, EC 2.3.2.2). Catalysed by gamma-glutamyltranspeptidase / glutathione hydrolase: ggt.
  R-S-Glutathione <=> R-S-Cysteinylglycine. R-S-Glutathione + H2O <=> R-S-Cysteinylglycine + L-Glutamate (R03916, EC 2.3.2.2). Catalysed by gamma-glutamyltranspeptidase / glutathione hydrolase: ggt.
  R-S-Cysteinylglycine <=> S-Substituted L-cysteine. R-S-Cysteinylglycine + H2O <=> S-Substituted L-cysteine + Glycine (R04951, EC 3.4.11.1, 3.4.11.2). Catalysed by leucyl aminopeptidase: VYL96_06035; aminopeptidase N: pepN.
  Peptide <=> L-Proline. Peptide + H2O <=> L-Proline + Peptide (R00135, EC 3.4.11.5). Catalysed by proline iminopeptidase: pip (VYL96_05955).
  L-Asparagine <=> L-Aspartate. ATP + L-Aspartate + L-Glutamine + H2O <=> AMP + Diphosphate + L-Asparagine + L-Glutamate (R00578, EC 6.3.5.4). Catalysed by asparagine synthase (glutamine-hydrolysing): asnB (VYL96_06075).
  ITP <=> IMP. ITP + H2O <=> IMP + Diphosphate (R00720, EC 3.6.1.66, 3.6.1.8). Catalysed by nucleoside triphosphate diphosphatase: VYL96_10735.
  ITP <=> IDP. ATP + IDP <=> ADP + ITP (R00722, EC 2.7.4.6). Catalysed by nucleoside-diphosphate kinase: ndk.
  Ethanol <=> Acetaldehyde. Ethanol + NADP+ <=> Acetaldehyde + NADPH + H+ (R00746, EC 1.1.1.2). Catalysed by alcohol dehydrogenase (NADP+): VYL96_00910.
  Cob(I)alamin <=> Cobamide coenzyme. ATP + Cob(I)alamin <=> Triphosphate + Cobamide coenzyme (R01492, EC 2.5.1.17). Catalysed by cob(I)alamin adenosyltransferase: cobO.
  O-Acetyl-L-homoserine <=> L-Homoserine. Acetyl-CoA + L-Homoserine <=> CoA + O-Acetyl-L-homoserine (R01776, EC 2.3.1.31). Catalysed by homoserine O-acetyltransferase/O-succinyltransferase: VYL96_04490.
  Nicotinamide D-ribonucleotide <=> NAD+. NAD+ + H2O <=> AMP + Nicotinamide D-ribonucleotide (R00103, EC 3.6.1.22, 3.6.1.9). Catalysed by NAD+ diphosphatase: nudC; nucleoside triphosphate diphosphatase: VYL96_10735.
  Nicotinamide D-ribonucleotide <=> NAD+. ATP + Nicotinamide D-ribonucleotide <=> Diphosphate + NAD+ (R00137, EC 2.7.7.18). Catalysed by nicotinate-nucleotide adenylyltransferase: nadD.
  beta-D-Fructose 6-phosphate <=> alpha-D-Glucose 6-phosphate. alpha-D-Glucose 6-phosphate <=> beta-D-Fructose 6-phosphate (R02740, EC 5.3.1.9). Catalysed by glucose-6-phosphate isomerase: pgi.
  2-Deoxy-D-ribose 5-phosphate <=> D-Glyceraldehyde 3-phosphate. 2-Deoxy-D-ribose 5-phosphate <=> D-Glyceraldehyde 3-phosphate + Acetaldehyde (R01066, EC 4.1.2.4). Catalysed by deoxyribose-phosphate aldolase: deoC (VYL96_13470).
  3-Oxoacyl-[acyl-carrier protein] <=> (3R)-3-Hydroxyacyl-[acyl-carrier protein]. (3R)-3-Hydroxyacyl-[acyl-carrier protein] + NADP+ <=> 3-Oxoacyl-[acyl-carrier protein] + NADPH + H+ (R02767, EC 1.1.1.100). Catalysed by 3-oxoacyl-[acyl-carrier protein] reductase: VYL96_14195.
  UDP-N-acetylmuramoyl-L-alanine <=> UDP-N-acetylmuramoyl-L-alanyl-D-glutamate. ATP + UDP-N-acetylmuramoyl-L-alanine + D-Glutamate <=> ADP + Orthophosphate + UDP-N-acetylmuramoyl-L-alanyl-D-glutamate (R02783, EC 6.3.2.9). Catalysed by UDP-N-acetylmuramoylalanine--D-glutamate ligase: murD (VYL96_06295).
  UDP-N-acetylmuramoyl-L-alanyl-gamma-D-glutamyl-L-lysine <=> UDPMurNAc(oyl-L-Ala-D-gamma-Glu-L-Lys-D-Ala-D-Ala). ATP + UDP-N-acetylmuramoyl-L-alanyl-gamma-D-glutamyl-L-lysine + D-Alanyl-D-alanine <=> ADP + Orthophosphate + UDPMurNAc(oyl-L-Ala-D-gamma-Glu-L-Lys-D-Ala-D-Ala) (R04573, EC 6.3.2.10). Catalysed by UDP-N-acetylmuramoyl-tripeptide--D-alanyl-D-alanine ligase: murF.
  UDPMurNAc(oyl-L-Ala-D-gamma-Glu-L-Lys-D-Ala-D-Ala) <=> MurAc(oyl-L-Ala-D-gamma-Glu-L-Lys-D-Ala-D-Ala)-diphospho-undecaprenol. UDPMurNAc(oyl-L-Ala-D-gamma-Glu-L-Lys-D-Ala-D-Ala) + di-trans,poly-cis-Undecaprenyl phosphate <=> UMP + MurAc(oyl-L-Ala-D-gamma-Glu-L-Lys-D-Ala-D-Ala)-diphospho-undecaprenol (R05629, EC 2.7.8.13). Catalysed by phospho-N-acetylmuramoyl-pentapeptide-transferase: mraY.
  MurAc(oyl-L-Ala-D-gamma-Glu-L-Lys-D-Ala-D-Ala)-diphospho-undecaprenol <=> Undecaprenyl-diphospho-N-acetylmuramoyl-(N-acetylglucosamine)-L-alanyl-gamma-D-glutamyl-L-lysyl-D-alanyl-D-alanine. MurAc(oyl-L-Ala-D-gamma-Glu-L-Lys-D-Ala-D-Ala)-diphospho-undecaprenol + UDP-N-acetyl-alpha-D-glucosamine <=> Undecaprenyl-diphospho-N-acetylmuramoyl-(N-acetylglucosamine)-L-alanyl-gamma-D-glutamyl-L-lysyl-D-alanyl-D-alanine + UDP (R05662, EC 2.4.1.227). Catalysed by UDP-N-acetylglucosamine--N-acetylmuramyl-(pentapeptide) pyrophosphoryl-undecaprenol N-acetylglucosamine transferase: murG.
  Undecaprenyl-diphospho-N-acetylmuramoyl-(N-acetylglucosamine)-L-alanyl-gamma-D-glutamyl-L-lysyl-D-alanyl-D-alanine <=> Undecaprenyl-diphospho-N-acetylmuramoyl-(N-acetylglucosamine)-L-alanyl-D-isoglutaminyl-L-lysyl-D-alanyl-D-alanine. ATP + Undecaprenyl-diphospho-N-acetylmuramoyl-(N-acetylglucosamine)-L-alanyl-gamma-D-glutamyl-L-lysyl-D-alanyl-D-alanine + Ammonia <=> ADP + Orthophosphate + Undecaprenyl-diphospho-N-acetylmuramoyl-(N-acetylglucosamine)-L-alanyl-D-isoglutaminyl-L-lysyl-D-alanyl-D-alanine (R05030, EC 6.3.5.13). Catalysed by lipid II isoglutaminyl synthase (glutamine-hydrolysing): VYL96_02015; lipid II isoglutaminyl synthase (glutamine-hydrolysing): VYL96_02020.
  Pantetheine <=> Pantetheine 4'-phosphate. ATP + Pantetheine <=> ADP + Pantetheine 4'-phosphate (R02971, EC 2.7.1.33). Catalysed by type I pantothenate kinase: coaA.
  UDP-N-acetylmuramoyl-L-alanine <=> UDP-N-acetylmuramate. ATP + UDP-N-acetylmuramate + L-Alanine <=> ADP + Orthophosphate + UDP-N-acetylmuramoyl-L-alanine (R03193, EC 6.3.2.8). Catalysed by UDP-N-acetylmuramate--alanine ligase: murC (VYL96_06310).
  Carbamate <=> Carbamoyl phosphate. ATP + Carbamate <=> ADP + Carbamoyl phosphate (R01395, EC 6.3.5.5). Catalysed by carbamoyl-phosphate synthase large subunit: carB; carbamoyl-phosphate synthase small subunit: carA.
  L-Selenocysteine <=> L-Alanine + Hydrogen selenide. L-Selenocysteine + Reduced acceptor <=> Hydrogen selenide + L-Alanine + Acceptor (R03599, EC 4.4.1.16). Catalysed by cysteine desulfurase / selenocysteine lyase: VYL96_08075.
  Hydrogen selenide <=> Selenophosphoric acid. ATP + Hydrogen selenide + H2O <=> AMP + Selenophosphoric acid + Orthophosphate (R03595, EC 2.7.9.3). Catalysed by selenide, water dikinase: selD (VYL96_16315).
  Selenophosphoric acid <=> L-Selenocysteinyl-tRNA(Sec). L-Seryl-tRNA(Sec) + Selenophosphoric acid <=> L-Selenocysteinyl-tRNA(Sec) + Orthophosphate (R08219, EC 2.9.1.1). Catalysed by L-seryl-tRNA(Ser) seleniumtransferase: selA (VYL96_16305).
  Glutaminyl-tRNA <=> L-Glutamyl-tRNA(Gln). Glutaminyl-tRNA + L-Glutamate + Orthophosphate + ADP <=> L-Glutamyl-tRNA(Gln) + L-Glutamine + ATP + H2O (R03905, EC 6.3.5.7). Catalysed by aspartyl-tRNA(Asn)/glutamyl-tRNA(Gln) amidotransferase subunit B: gatB (VYL96_09325); aspartyl-tRNA(Asn)/glutamyl-tRNA(Gln) amidotransferase subunit C: gatC (VYL96_09345).
  2-Methylbut-2-enoyl-CoA <=> (S)-2-Methylbutanoyl-CoA. (S)-2-Methylbutanoyl-CoA + Acceptor <=> 2-Methylbut-2-enoyl-CoA + Reduced acceptor (R03172, EC 1.3.8.7). Catalysed by acyl-CoA dehydrogenase: VYL96_02635.
  Selenohomocysteine <=> L-Selenomethionine. Selenohomocysteine + 5-Methyltetrahydropteroyltri-L-glutamate <=> L-Selenomethionine + Tetrahydropteroyltri-L-glutamate (R09365, EC 2.1.1.13). Catalysed by 5-methyltetrahydrofolate--homocysteine methyltransferase: metH.
  L-Selenomethionine <=> Selenomethionyl-tRNA(Met). ATP + L-Selenomethionine + tRNA(Met) <=> AMP + Diphosphate + Selenomethionyl-tRNA(Met) (R04773, EC 6.1.1.10). Catalysed by methionyl-tRNA synthetase: metG (VYL96_10975).
  Adipyl-CoA <=> 5-Carboxy-2-pentenoyl-CoA. Adipyl-CoA + FAD <=> 5-Carboxy-2-pentenoyl-CoA + FADH2 (R06943, EC 1.3.99.-). Catalysed by acyl-CoA dehydrogenase: VYL96_10250.

Other genes on the map
  atpB (VYL96_09555): F-type H+-transporting ATPase subunit a [K02108]
  VYL96_09545: F0F1 ATP synthase subunit B [K02109]
  atpA (VYL96_09535): F-type H+/Na+-transporting ATPase subunit alpha [K02111; EC 7.1.2.2, 7.2.2.1]
  atpD (VYL96_09525): F-type H+/Na+-transporting ATPase subunit beta [K02112; EC 7.1.2.2, 7.2.2.1]
  ctaD (VYL96_05140): cytochrome c oxidase subunit I [K02274; EC 7.1.1.9]
  ctaD (VYL96_14445): cytochrome c oxidase subunit I [K02274; EC 7.1.1.9]
  VYL96_06080: cytochrome c oxidase subunit II [K02275; EC 7.1.1.9]
  pks13 (VYL96_01595): polyketide synthase 13 [K12437]
  VYL96_15215: fatty acid desaturase [K22769; EC 1.14.19.-]
  VYL96_04555: iron-sulfur cluster-binding domain-containing protein [K22770]
  VYL96_04735: LCP family protein [K27775]

Name of this pathway: Metabolic pathways - Dietzia cinnamea
KEGG pathway dcd01100

Modules complete in this genome
  Valine/isoleucine biosynthesis, pyruvate => valine / 2-oxobutanoate => isoleucine (M00019)
  Serine biosynthesis, glycerate-3P => serine (M00020)
  Cysteine biosynthesis, serine => cysteine (M00021)
  Histidine biosynthesis, PRPP => histidine (M00026)
  Ornithine biosynthesis, glutamate => ornithine (M00028)
  De novo purine biosynthesis, PRPP + glutamine => IMP (M00048)
  Adenine ribonucleotide biosynthesis, IMP => ADP,ATP (M00049)
  Ectoine biosynthesis, aspartate => ectoine (M00033)
  Deoxyribonucleotide biosynthesis, ADP/GDP/CDP/UDP => dATP/dGTP/dCTP/dUTP (M00053)
  NADH:quinone oxidoreductase, prokaryotes (M00144)
  Succinate dehydrogenase, prokaryotes (M00149)
  Citrate cycle, first carbon oxidation, oxaloacetate => 2-oxoglutarate (M00010)
  Citrate cycle, second carbon oxidation, 2-oxoglutarate => oxaloacetate (M00011)
  Glyoxylate cycle (M00012)
  Glycolysis, core module involving three-carbon compounds (M00002)
  Gluconeogenesis, oxaloacetate => fructose-6P (M00003)
  Glycolysis (Embden-Meyerhof pathway), glucose => pyruvate (M00001)
  Pantothenate biosynthesis, valine/L-aspartate => pantothenate (M00119)
  Pentose phosphate pathway, non-oxidative phase, fructose-6P => ribose-5P (M00007)
  Proline biosynthesis, glutamate => proline (M00015)
  Lysine biosynthesis, succinyl-DAP pathway, aspartate => lysine (M00016)
  Coenzyme A biosynthesis, pantothenate => CoA (M00120)
  Biotin biosynthesis, pimeloyl-ACP/CoA => biotin (M00123)
  C5 isoprenoid biosynthesis, non-mevalonate pathway (M00096)
  Assimilatory sulfate reduction, sulfate => H2S (M00176)
  Purine degradation, xanthine => urea (M00546)
  Cytochrome c oxidase, prokaryotes (M00155)
  Glycine cleavage system (M00621)
  Dissimilatory nitrate reduction, nitrate => ammonia (M00530)
  Isoleucine biosynthesis, threonine => 2-oxobutanoate => isoleucine (M00570)
  F-type ATPase, prokaryotes and chloroplasts (M00157)
  Phosphate acetyltransferase-acetate kinase pathway, acetyl-CoA => acetate (M00579)
  Leucine biosynthesis, 2-oxoisovalerate => 2-oxoisocaproate (M00432)
  Fatty acid biosynthesis, elongation (M00083)
  Pyruvate oxidation, pyruvate => acetyl-CoA (M00307)
  beta-Oxidation (M00087)
  dTDP-L-Rha biosynthesis, Glc-1P => dTDP-L-Rha (M00793)
  Lipoic acid biosynthesis, plants and bacteria, octanoyl-ACP => dihydrolipoyl-E2/H (M00881)
  Pyrimidine deoxyribonucleotide biosynthesis, UDP => dTTP (M00938)
  UDP-GlcNAc biosynthesis, prokaryotes, Fru-6P => UDP-GlcNAc (M00909)
  Pyridoxal phosphate biosynthesis, R5P + glyceraldehyde-3P + glutamine => pyridoxal-P (M00916)
  Thiamine salvage pathway, HMP/HET => TMP (M00899)
  UDP-MurNAc biosynthesis, Fru-6P => UDP-MurNAc (M00995)
  Mycolic acid biosynthesis, meromycolic acid + alpha-carboxyacyl-CoA + trehalose => TMM => TDM/mAGP/GMM (M00887)
  GDP-Man biosynthesis, Fru-6P => GDP-Man (M01000)
